Pyrimidine synthesis in Campylobacter coli 84 2
Subsystem of AGORA2 Campylobacter coli 84 2, a genome-scale metabolic model of Campylobacter coli 84 2, version 2.01. It holds 12 reactions and 13 genes.

1. Carbamoyl-Phosphate Synthase (Glutamine-Hydrolysing), EC 6.3.5.5
   2 ATP + L-glutamine + H2O + Bicarbonate => 2 ADP + Carbamoyl phosphate + L-glutamate + 2 H+ + phosphate  (cytosol)
   Genes: 887287.3.768_1.peg or 887287.3.871_4.peg
   Rhea 18636; KEGG R00575; MetaNetX MNXR96485

2. aspartate carbamoyltransferase, EC 2.1.3.2
   L-aspartate + Carbamoyl phosphate => N-Carbamoyl-L-aspartate + H+ + phosphate  (cytosol)
   Genes: 887287.3.664_5.peg
   Rhea 20016; KEGG R01397; MetaNetX MNXR96080

3. Dihydroorotase, EC 3.5.2.3
   (S)-dihydroorotate + H2O <=> N-Carbamoyl-L-aspartate + H+  (cytosol)
   Genes: 887287.3.368_6.peg
   Rhea 24299; KEGG R01993; MetaNetX MNXR97428

4. CTP Synthase (Glutamine), EC 6.3.4.2
   ATP + L-glutamine + H2O + UTP => ADP + CTP + L-glutamate + 2 H+ + phosphate  (cytosol)
   Genes: 887287.3.1615_19.peg
   Rhea 26429; KEGG R00573; MetaNetX MNXR96945

5. dihydoorotic acid dehydrogenase (quinone8), EC 1.3.5.2
   (S)-dihydroorotate + Ubiquinone-8 => Orotate + Ubiquinol-8  (cytosol)
   Genes: 887287.3.380_7.peg
   MetaNetX MNXR68704

6. Orotidine-5-phosphate pyrophosphate phosphoribosyltransferase, EC 2.4.2.10
   Orotate + 5-Phospho-alpha-D-ribose 1-diphosphate => Orotidine 5-phosphate + Diphosphate  (cytosol)
   Genes: 887287.3.1595_13.peg
   MetaNetX MNXR69599

7. Orotidine-5-Phosphate Decarboxylase, EC 4.1.1.23
   H+ + Orotidine 5-phosphate => CO2 + UMP  (cytosol)
   Genes: 887287.3.303_14.peg
   Rhea 11599; KEGG R00965; MetaNetX MNXR102190

8. dihydroorotic acid (menaquinone-8), EC 1.3.5.2
   (S)-dihydroorotate + Menaquinone 8 => Menaquinol 8 + Orotate  (cytosol)
   Genes: 887287.3.380_7.peg
   MetaNetX MNXR26702

9. Uridine Kinase (ATP:Uridine), EC 2.7.1.213, 2.7.1.48
   ATP + Uridine => ADP + H+ + UMP  (cytosol)
   Genes: WP_002787834.1
   KEGG R00964; MetaNetX MNXR105162

10. uridine kinase (GTP:Uridine), EC 2.7.1.48
   GTP + Uridine => GDP + H+ + UMP  (cytosol)
   Genes: WP_002787834.1
   KEGG R00968; MetaNetX MNXR105163

11. uridine kinase (ITP:Uridine), EC 2.7.1.48
   ITP(3-) + Uridine => H+ + IDP(3-) + UMP  (cytosol)
   Genes: WP_002787834.1
   KEGG R00970; MetaNetX MNXR105164

12. yUMP synthetase, EC 4.2.1.70
   alpha-D-Ribose 5-phosphate + uracil <=> H2O + Pseudouridine 5-phosphate  (cytosol)
   Genes: (CCO12_RS04985 and CCO12_RS02110) or unknown genes and FOC43_RS07210 [WP_002779986.1] and unknown genes and CCO12_RS07730)
   MetaNetX MNXR70083